One subsystem of bin29.mdl (vicru93/Community-scale-metabolic-modelling-in-AD), a genome-scale metabolic model of an organism or community that the file does not name: 12 reactions and 4 genes.
The model file names no subsystems; reactions are grouped by the subsystem or pathway that their identifiers have in BiGG, VMH, KEGG or MetaCyc, so a group may be only a fragment of its pathway.

reaction | equation | compartment | EC | gene rule | PMID
(R)-3-Hydroxytetradecanoly-[acyl-carrier-protein]:UDP-N-acetyl-glucosamine 3-O-(3-hydroxytetradecanoyl)transferase | UDP-N-acetylglucosamine + H+ + HMA -> UDP-3-O-(beta-hydroxymyristoyl)-N-acetylglucosamine + ACP | cytosol | 2.3.1.129 | bin29_SPAdes_re-assembly_contigs.fa_assembly.RAST.CDS.20 and bin29_SPAdes_re-assembly_contigs.fa_assembly.RAST.CDS.20_mRNA | -
UDP-3-O-[(3R)-3-hydroxymyristoyl]-N-acetylglucosamine amidohydrolase | H2O + UDP-3-O-(beta-hydroxymyristoyl)-N-acetylglucosamine -> Acetate + UDP-3-O-(beta-hydroxymyristoyl)-D-glucosamine | cytosol | 3.5.1.108 | - | -
(3R)-3-hydroxymyristoyl-[acyl-carrier protein]:UDP-3-O-[(3R)-3-hydroxymyristoyl]-alpha-D-glucosamine N-acetyltransferase | UDP-3-O-(beta-hydroxymyristoyl)-D-glucosamine + HMA -> UDP-2,3-bis(3-hydroxytetradecanoyl)glucosamine + ACP | cytosol | 2.3.1.191 | - | -
UDP-2,3-bis(3-hydroxytetradecanoyl)glucosamine:2,3-bis-(3-hydroxytetradecanoyl)-alpha-D-glucosaminyl-1-phosphate 2,3-bis(3-hydroxytetradecanoyl)-glucosaminyltransferase | UDP-2,3-bis(3-hydroxytetradecanoyl)glucosamine + Lipid X -> UDP + Lipid A disaccharide | cytosol | 2.4.1.182 | - | -
ATP:2,3,2',3'-tetrakis(3-hydroxytetradecanoyl)-D-glucosaminyl-beta-D-1,6-glucosaminyl-alpha-phosphate 4-O'-phosphotransferase | Lipid A disaccharide + ATP -> Lipid IV(A) + ADP + H+ | cytosol | 2.7.1.130 | - | -
CMP-3-deoxy-D-manno-oct-2-ulosonate:lipid IVA 3-deoxy-D-manno-oct-2-ulosonate transferase | CMP-KDO + Lipid IV(A) -> CMP + H+ + KDO-lipid IV(A) | cytosol | 2.4.99.12 | - | -
CMP-3-deoxy-D-manno-oct-2-ulosonate:(KDO)-lipid IVA 3-deoxy-D-manno-oct-2-ulosonate transferase | KDO-lipid IV(A) + CMP-KDO -> CMP + H+ + kdo2-lipid iva | cytosol | 2.4.99.13 | - | -
Endotoxin Synthesis (lauroyl transferase) | kdo2-lipid iva + Dodecanoyl-ACP -> Lauroyl-KDO2-lipid IV(A) + ACP | cytosol | 2.3.1.-, 2.3.1.241 | - | -
UDP-2,3-bis[(3R)-3-hydroxymyristoyl]-alpha-D-glucosamine 2,3-bis[(3R)-3-hydroxymyristoyl]-beta-D-glucosaminyl 1-phosphate phosphohydrolase | H2O + UDP-2,3-bis(3-hydroxytetradecanoyl)glucosamine -> 2 H+ + UMP + Lipid X | cytosol | 3.6.1.54 | - | -
phosphoenolpyruvate:D-arabinose-5-phosphate C-(1-carboxyvinyl)transferase (phosphate-hydrolysing, 2-carboxy-2-oxoethyl-forming) | H2O + Phosphoenolpyruvate + D-Arabinose5-phosphate -> 3-Deoxy-D-manno-octulosonate8-phosphate + Phosphate | cytosol | 2.5.1.55, 4.1.2.16 | - | -
3-Deoxy-D-manno-octulosonate-8-phosphate 8-phosphohydrolase | H2O + 3-Deoxy-D-manno-octulosonate8-phosphate -> Phosphate + KDO | cytosol | 3.1.3.45 | - | -
CTP:3-deoxy-D-manno-octulosonate cytidylyltransferase | CTP + KDO -> PPi + H+ + CMP-KDO | cytosol | 2.7.7.38 | bin29_SPAdes_re-assembly_contigs.fa_assembly.RAST.CDS.1866_mRNA and bin29_SPAdes_re-assembly_contigs.fa_assembly.RAST.CDS.1866 | -

Genes: bin29_SPAdes_re-assembly_contigs.fa_assembly.RAST.CDS.1866_mRNA, bin29_SPAdes_re-assembly_contigs.fa_assembly.RAST.CDS.1866, bin29_SPAdes_re-assembly_contigs.fa_assembly.RAST.CDS.20, bin29_SPAdes_re-assembly_contigs.fa_assembly.RAST.CDS.20_mRNA

Subsystem: Lipopolysaccharide biosynthesis